Latest workspace (chan-csu/OptForce_Bdoh): superpathway of purines degradation in plants
Organism: an organism or community that the file does not name
3 reactions and 1 gene.
The model file names no subsystems; reactions are grouped by the subsystem or pathway that their identifiers have in BiGG, VMH, KEGG or MetaCyc, so a group may be only a fragment of its pathway.

1. Inosine 5'-monophosphate phosphohydrolase (RXN-7607)
   H2O + IMP <=> Phosphate + Inosine
   Genes: CLAU_2429

2. Guanosine 5'-monophosphate phosphohydrolase (RXN-7609)
   H2O + GMP => Phosphate + Guanosine
   Genes: CLAU_2429

3. Xanthosine 5'-phosphate phosphohydrolase (XMPXAN-RXN)
   H2O + XMP => Phosphate + Xanthosine
   Genes: CLAU_2429